Biosynthesis of vancomycin group antibiotics - Streptomyces sp. ID38640
KEGG pathway stid01055
Organism: Streptomyces sp. ID38640 (Prokaryotes > Bacteria > Actinomycetota > Streptomyces)
Genes are placed on KEGG's reference pathway by orthology. The organism may not use every step.
Only part of this genome's gene assignments is listed here.
Class: Metabolism > Metabolism of terpenoids and polyketides

## Reactions
* dTDP-glucose => dTDP-4-oxo-6-deoxy-D-glucose. dTDP-glucose <=> dTDP-4-oxo-6-deoxy-D-glucose + H2O (R06513, EC 4.2.1.46). Catalysed by dTDP-glucose 4,6-dehydratase: rfbB (G7Z12_01800).
